Porphyrin and chlorophyll metabolism in Gardnerella vaginalis
Subsystem of 2702.179 (emmamglass/bacterialvaginosis_interactions), a genome-scale metabolic model of Gardnerella vaginalis. It holds 8 reactions and 10 genes.
The model file names no subsystems; reactions are grouped by the subsystem or pathway that their identifiers have in BiGG, VMH, KEGG or MetaCyc, so a group may be only a fragment of its pathway.
Identifiers like ckp:ckrop_1905 are KEGG genes, often of other species, which seem to stand in for this genome's matching genes.

1. (S)-4-Amino-5-oxopentanoate 4,5-aminomutase, EC 5.4.3.8
   L-Glutamate1-semialdehyde ⇌ 5-Aminolevulinate  (cytosol)
   Genes: ckp:ckrop_1905

2. Anaerobic Cobalt Chelatase, EC 4.99.1.3
   Co2+ + Sirohydrochlorin ⇌ Cobalt-precorrin 2 + 2 H+  (cytosol)
   Genes: kal:KALB_1452

3. S-Adenosyl-L-Methionine:Cobalt-Precorrin-5B (C1)-Methyltransferase, EC 2.1.1.195
   Cobalt-precorrin 5B + S-Adenosyl-L-methionine ⇌ Cobalt-precorrin 6 + S-Adenosyl-homocysteine + H+  (cytosol)
   Genes: pth:PTH_0951 or fpa:FPR_29210 or fpra:CG447_11805

4. adenosylcobyric acid synthase (glutamine-hydrolysing), EC 6.3.5.10
   Adenosyl cobyrinate diamide + 4 H2O + 4 ATP + 4 L-Glutamine ⇌ Adenosylcobyric acid + 4 ADP + 4 Phosphate + 4 L-Glutamate + 4 H+  (cytosol)
   Genes: lgn:ABM34_00760

5. Coproporphyrinogen-Iii:S-Adenosyl-L-Methionine Oxidoreductase(Decarboxylating), EC 1.3.98.3, 1.3.99.22
   CoproporphyrinogenIII + 2 S-Adenosyl-L-methionine ⇌ ProtoporphyrinogenIX + 2 5'-Deoxyadenosine + 2 CO2 + 2 L-Methionine  (cytosol)
   Genes: sth:STH483

6. Protoporphyrinogen Oxidase, EC 1.3.3.4
   3 O2 + ProtoporphyrinogenIX ⇌ 3 H2O2 + Protoporphyrin  (cytosol)

7. Magnesium-protoporphyrin IX chelatase, EC 6.6.1.1
   Mg + Protoporphyrin + H2O + ATP ⇌ Mg-protoporphyrin IX + ADP + Phosphate + 3 H+  (cytosol)
   Genes: ssan:NX02_18490 or mka:MK0192

8. alpha-ribazole 5-phosphate phosphatase, EC 3.1.3.73
   alpha-Ribazole 5'-phosphate + H2O → alpha-Ribazole + Phosphate  (cytosol)
   Genes: cjk:jk0669